Cardiolipin Biosynthesis CL(10:0/15:0/a-17:0/a-21:0) (SMP0177990)

Organism: Homo sapiens
Category: Metabolic

Summary
Cardiolipin (CL) is an important component of the inner mitochondrial membrane where it constitutes about 20% of the total lipid composition. It is essential for the optimal function of numerous enzymes that are involved in mitochondrial energy metabolism (Wikipedia). Cardiolipin biosynthesis occurs mainly in the mitochondria, but there also exists an alternative synthesis route for CDP-diacylglycerol that takes place in the endoplasmic reticulum. This second route may supplement this pathway. All membrane-localized enzymes are coloured dark green in the image. First, dihydroxyacetone phosphate (or glycerone phosphate) from glycolysis is used by the cytosolic enzyme glycerol-3-phosphate dehydrogenase [NAD(+)] to synthesize sn-glycerol 3-phosphate. Second, the mitochondrial outer membrane enzyme glycerol-3-phosphate acyltransferase esterifies an acyl-group to the sn-1 position of sn-glycerol 3-phosphate to form 1-acyl-sn-glycerol 3-phosphate (lysophosphatidic acid or LPA). Third, the enzyme 1-acyl-sn-glycerol-3-phosphate acyltransferase converts LPA into phosphatidic acid (PA or 1,2-diacyl-sn-glycerol 3-phosphate) by esterifying an acyl-group to the sn-2 position of the glycerol backbone. PA is then transferred to the inner mitochondrial membrane to continue cardiolipin synthesis. Fourth, magnesium-dependent phosphatidate cytidylyltransferase catalyzes the conversion of PA into CDP-diacylglycerol. Fifth, CDP-diacylglycerol--glycerol-3-phosphate 3-phosphatidyltransferase synthesizes phosphatidylglycerophosphate (PGP). Sixth, phosphatidylglycerophosphatase and protein-tyrosine phosphatase dephosphorylates PGP to form phosphatidylglycerol (PG). Last, cardiolipin synthase catalyzes the synthesis of cardiolipin by transferring a phosphatidyl group from a second CDP-diacylglycerol to PG. It requires a divalent metal cation cofactor.

Proteins
Glycerol-3-phosphate dehydrogenase [NAD(+)], cytoplasmic (GPD1, P21695); 1-Acyl-sn-glycerol-3-phosphate acyltransferase epsilon (AGPAT5, Q9NUQ2); Phosphatidate cytidylyltransferase 2 (CDS2, O95674); CDP-diacylglycerol--glycerol-3-phosphate 3-phosphatidyltransferase, mitochondrial (PGS1, Q32NB8); Phosphatidylglycerophosphatase and protein-tyrosine phosphatase 1 (PTPMT1, Q8WUK0); Cardiolipin synthase (CRLS1, Q9UJA2)

Metabolites
CDP-DG(10:0/15:0); CDP-DG(a-17:0/a-21:0); Cytidine monophosphate; Cytidine triphosphate; Decanoyl-CoA; Dihydroxyacetone phosphate; Glycerol 3-phosphate; LysoPA(10:0/0:0); NAD; NADH; PA(10:0/15:0); Pentadecanoyl-CoA; PG(16:0/16:0); PGP(10:0/15:0)

Reactions among these elements
1. Dihydroxyacetone phosphate + NADH => Glycerol 3-phosphate + NAD; enzyme: Glycerol-3-phosphate dehydrogenase [NAD(+)], cytoplasmic (GPD1)
2. Decanoyl-CoA + Glycerol 3-phosphate => Coenzyme A + LysoPA(10:0/0:0); enzyme: Glycerol-3-phosphate acyltransferase (GPAM), glycerol-3-phosphate acyltransferase
3. LysoPA(10:0/0:0) + Pentadecanoyl-CoA => Coenzyme A + PA(10:0/15:0); enzyme: 1-Acyl-sn-glycerol-3-phosphate acyltransferase epsilon

References
PMID 16678169, PMID 21173190, PMID 22409430, PMID 18238778, PMID 24549054, PMID 7772607, PMID 14702039, PMID 17974005